Intracellular demand in Escherichia coli str. K-12 substr. MG1655
Subsystem of galanaerobicNO3 (SBRG/MetPath), a genome-scale metabolic model of Escherichia coli str. K-12 substr. MG1655. It holds 6 reactions.

Boundary reactions, cytosol, leaves the system: P-Cresol; 5'-deoxyribose; Aminoacetaldehyde; S-Adenosyl-4-methylthio-2-oxobutanoate; (2R,4S)-2-methyl-2,3,3,4-tetrahydroxytetrahydrofuran; Oxamate.